universal_model (complicatedZ/CGP): Reactions with no subsystem (part 6 of 6)
Organism: an organism or community that the file does not name
158 reactions and 119 genes.

102. biomass364
   0.0030965 10-Formyltetrahydrofolate + 0.0030965 2-Demethylmenaquinone 8 + 0.0030965 5-Methyltetrahydrofolate + 0.0030965 acyl carrier protein + 0.025011 Peptidoglycan polymer (n subunits) + 0.0030965 Adenosylcobalamin + 0.42793 L-alanine + 0.0030965 S-Adenosyl-L-methionine + 0.2467 L-arginine + 0.20083 L-asparagine + 0.20083 L-aspartate + 40.1102 ATP + 0.0030965 calcium(2+) + 0.0030965 Chloride + 0.010648 cardiolipin (tetraoctadecanoyl, n-C18:0) + 0.010648 cardiolipin (14-methyl-hexadecanoyl, anteiso-C17) + 0.010648 cardiolipin (15-methyl-hexadecanoyl, iso-C17) + 0.0030965 CoA + 0.0030965 Co2+ + 0.025011 core oligosaccharide lipid A + 0.084104 CTP + 0.0030965 Cu2+ + 0.076146 L-cysteine + 0.015507 dATP + 0.016533 dCTP + 0.016533 dGTP + DNA replication + 0.02504 dTDP-L-rhamnose + 0.015507 dTTP + 0.0030965 FAD + 0.0030965 Fe2+ + 0.0030965 Fe3+ + 0.21909 L-glutamine + 0.21909 L-glutamate + 0.50987 Glycine + 0.0030965 Reduced glutathione + 0.13541 GTP + 35.5403 H2O + 0.079264 L-histidine + 0.2418 L-isoleucine + 0.0030965 potassium + 0.02504 KDO(2)-lipid IV(A) with laurate + 0.37539 L-leucine + 0.28544 L-lysine + 0.1278 L-methionine + 0.0030965 magnesium + 0.0030965 Mn2+ + 0.0030965 Menaquinone 8 + 0.0030965 NAD+ + 0.0030965 NADP+ + 0.010648 phosphatidylethanolamine (dioctadecanoyl, n-C18:0) + 0.010648 Phosphatidylethanolamine (14-methyl-hexadecanoyl, anteiso-C17) + 0.010648 Phosphatidylethanolamine (15-methyl-hexadecanoyl, iso-C17) + 0.010648 Phosphatidylglycerol (dioctadecanoyl, n-C18:0) + 0.010648 Phosphatidylglycerol (14-methyl-hexadecanoyl, anteiso-C17) + 0.010648 Phosphatidylglycerol (15-methyl-hexadecanoyl, iso-C17) + 0.15452 L-phenylalanine + 0.0030965 Protoheme + 0.18435 L-proline + Protein biosynthesis + 0.0030965 Putrescine + 0.0030965 Pyridoxal 5-phosphate + 0.0030965 Ubiquinone-8 + 0.0030965 Riboflavin + RNA transcription + 0.17946 L-serine + 0.0030965 Siroheme + 0.0030965 sulfate + 0.0030965 Spermidine + 0.0030965 5,6,7,8-Tetrahydrofolate + 0.0030965 Thiamine diphosphate + 0.21107 L-threonine + 0.047202 L-tryptophan + 0.12068 L-tyrosine + 0.025011 Undecaprenyl diphosphate + 0.090832 UTP + 0.35223 L-valine + 0.0030965 Zinc → 0.025011 Peptidoglycan polymer (n-1 subunits) + 40 ADP + 0.0030965 apoprotein + Produced biomass + 0.0030965 Cobinamide + 0.0030965 5,6-Dimethylbenzimidazole + 40 H+ + 39.9969 phosphate + 0.4846 Diphosphate  (cytosol)

103. biomass376
   0.0030965 10-Formyltetrahydrofolate + 0.0030965 2-Demethylmenaquinone 8 + 0.0030965 5-Methyltetrahydrofolate + 0.0030965 acyl carrier protein + 0.025011 Peptidoglycan polymer (n subunits) + 0.0030965 Adenosylcobalamin + 0.42793 L-alanine + 0.0030965 S-Adenosyl-L-methionine + 0.2467 L-arginine + 0.20083 L-asparagine + 0.20083 L-aspartate + 40.1102 ATP + 0.0030965 calcium(2+) + 0.0030965 Chloride + 0.010648 cardiolipin (tetraoctadecanoyl, n-C18:0) + 0.010648 cardiolipin (14-methyl-hexadecanoyl, anteiso-C17) + 0.010648 cardiolipin (15-methyl-hexadecanoyl, iso-C17) + 0.0030965 CoA + 0.0030965 Co2+ + 0.025011 core oligosaccharide lipid A + 0.084104 CTP + 0.0030965 Cu2+ + 0.076146 L-cysteine + 0.01487 dATP + 0.01717 dCTP + 0.01717 dGTP + DNA replication + 0.02504 dTDP-L-rhamnose + 0.01487 dTTP + 0.0030965 FAD + 0.0030965 Fe2+ + 0.0030965 Fe3+ + 0.21909 L-glutamine + 0.21909 L-glutamate + 0.50987 Glycine + 0.0030965 Reduced glutathione + 0.13541 GTP + 35.5403 H2O + 0.079264 L-histidine + 0.2418 L-isoleucine + 0.0030965 potassium + 0.02504 KDO(2)-lipid IV(A) with laurate + 0.37539 L-leucine + 0.28544 L-lysine + 0.1278 L-methionine + 0.0030965 magnesium + 0.0030965 Mn2+ + 0.0030965 Menaquinone 8 + 0.0030965 NAD+ + 0.0030965 NADP+ + 0.010648 phosphatidylethanolamine (dioctadecanoyl, n-C18:0) + 0.010648 Phosphatidylethanolamine (14-methyl-hexadecanoyl, anteiso-C17) + 0.010648 Phosphatidylethanolamine (15-methyl-hexadecanoyl, iso-C17) + 0.010648 Phosphatidylglycerol (dioctadecanoyl, n-C18:0) + 0.010648 Phosphatidylglycerol (14-methyl-hexadecanoyl, anteiso-C17) + 0.010648 Phosphatidylglycerol (15-methyl-hexadecanoyl, iso-C17) + 0.15452 L-phenylalanine + 0.0030965 Protoheme + 0.18435 L-proline + Protein biosynthesis + 0.0030965 Putrescine + 0.0030965 Pyridoxal 5-phosphate + 0.0030965 Ubiquinone-8 + 0.0030965 Riboflavin + RNA transcription + 0.17946 L-serine + 0.0030965 Siroheme + 0.0030965 sulfate + 0.0030965 Spermidine + 0.0030965 5,6,7,8-Tetrahydrofolate + 0.0030965 Thiamine diphosphate + 0.21107 L-threonine + 0.047202 L-tryptophan + 0.12068 L-tyrosine + 0.025011 Undecaprenyl diphosphate + 0.090832 UTP + 0.35223 L-valine + 0.0030965 Zinc → 0.025011 Peptidoglycan polymer (n-1 subunits) + 40 ADP + 0.0030965 apoprotein + Produced biomass + 0.0030965 Cobinamide + 0.0030965 5,6-Dimethylbenzimidazole + 40 H+ + 39.9969 phosphate + 0.4846 Diphosphate  (cytosol)

104. biomass522
   0.0030965 10-Formyltetrahydrofolate + 0.0030965 2-Demethylmenaquinone 8 + 0.0030965 5-Methyltetrahydrofolate + 0.0030965 acyl carrier protein + 0.0030965 Adenosylcobalamin + 0.42793 L-alanine + 0.0030965 S-Adenosyl-L-methionine + 0.2467 L-arginine + 0.20083 L-asparagine + 0.20083 L-aspartate + 40.1102 ATP + 0.0030965 calcium(2+) + 0.0030965 Chloride + 0.010648 cardiolipin (tetraoctadecanoyl, n-C18:0) + 0.010648 cardiolipin (14-methyl-hexadecanoyl, anteiso-C17) + 0.010648 cardiolipin (15-methyl-hexadecanoyl, iso-C17) + 0.0030965 CoA + 0.0030965 Co2+ + 0.084104 CTP + 0.0030965 Cu2+ + 0.076146 L-cysteine + 0.023908 dATP + 0.0081416 dCTP + 0.0081416 dGTP + DNA replication + 0.023908 dTTP + 0.0030965 FAD + 0.0030965 Fe2+ + 0.0030965 Fe3+ + 0.21909 L-glutamine + 0.21909 L-glutamate + 0.50987 Glycine + 0.0030965 Reduced glutathione + 0.13541 GTP + 35.5403 H2O + 0.079264 L-histidine + 0.2418 L-isoleucine + 0.0030965 potassium + 0.37539 L-leucine + 0.28544 L-lysine + 0.1278 L-methionine + 0.0030965 magnesium + 0.0030965 Mn2+ + 0.0030965 Menaquinone 8 + 0.0030965 NAD+ + 0.0030965 NADP+ + 0.010648 phosphatidylethanolamine (dioctadecanoyl, n-C18:0) + 0.010648 Phosphatidylethanolamine (14-methyl-hexadecanoyl, anteiso-C17) + 0.010648 Phosphatidylethanolamine (15-methyl-hexadecanoyl, iso-C17) + 0.010648 Phosphatidylglycerol (dioctadecanoyl, n-C18:0) + 0.010648 Phosphatidylglycerol (14-methyl-hexadecanoyl, anteiso-C17) + 0.010648 Phosphatidylglycerol (15-methyl-hexadecanoyl, iso-C17) + 0.15452 L-phenylalanine + 0.0030965 Protoheme + 0.18435 L-proline + Protein biosynthesis + 0.0030965 Putrescine + 0.0030965 Pyridoxal 5-phosphate + 0.0030965 Ubiquinone-8 + 0.0030965 Riboflavin + RNA transcription + 0.17946 L-serine + 0.0030965 Siroheme + 0.0030965 sulfate + 0.0030965 Spermidine + 0.0030965 5,6,7,8-Tetrahydrofolate + 0.0030965 Thiamine diphosphate + 0.21107 L-threonine + 0.047202 L-tryptophan + 0.12068 L-tyrosine + 0.090832 UTP + 0.35223 L-valine + 0.0030965 Zinc → 40 ADP + 0.0030965 apoprotein + Produced biomass + 0.0030965 Cobinamide + 0.0030965 5,6-Dimethylbenzimidazole + 40 H+ + 39.9969 phosphate + 0.48462 Diphosphate  (cytosol)

105. biomass375
   0.0030965 10-Formyltetrahydrofolate + 0.0030965 2-Demethylmenaquinone 8 + 0.0030965 5-Methyltetrahydrofolate + 0.0030965 acyl carrier protein + 0.025011 Peptidoglycan polymer (n subunits) + 0.0030965 Adenosylcobalamin + 0.42793 L-alanine + 0.0030965 S-Adenosyl-L-methionine + 0.2467 L-arginine + 0.20083 L-asparagine + 0.20083 L-aspartate + 40.1102 ATP + 0.0030965 calcium(2+) + 0.0030965 Chloride + 0.010648 cardiolipin (tetraoctadecanoyl, n-C18:0) + 0.010648 cardiolipin (14-methyl-hexadecanoyl, anteiso-C17) + 0.010648 cardiolipin (15-methyl-hexadecanoyl, iso-C17) + 0.0030965 CoA + 0.0030965 Co2+ + 0.084104 CTP + 0.0030965 Cu2+ + 0.076146 L-cysteine + 0.014921 dATP + 0.017119 dCTP + 0.017119 dGTP + DNA replication + 0.014921 dTTP + 0.0030965 FAD + 0.0030965 Fe2+ + 0.0030965 Fe3+ + 0.21909 L-glutamine + 0.21909 L-glutamate + 0.50987 Glycine + 0.0030965 Reduced glutathione + 0.13541 GTP + 35.5403 H2O + 0.079264 L-histidine + 0.2418 L-isoleucine + 0.0030965 potassium + 0.37539 L-leucine + 0.28544 L-lysine + 0.1278 L-methionine + 0.0030965 magnesium + 0.0030965 Mn2+ + 0.0030965 Menaquinone 8 + 0.0030965 NAD+ + 0.0030965 NADP+ + 0.010648 phosphatidylethanolamine (dioctadecanoyl, n-C18:0) + 0.010648 Phosphatidylethanolamine (14-methyl-hexadecanoyl, anteiso-C17) + 0.010648 Phosphatidylethanolamine (15-methyl-hexadecanoyl, iso-C17) + 0.010648 Phosphatidylglycerol (dioctadecanoyl, n-C18:0) + 0.010648 Phosphatidylglycerol (14-methyl-hexadecanoyl, anteiso-C17) + 0.010648 Phosphatidylglycerol (15-methyl-hexadecanoyl, iso-C17) + 0.15452 L-phenylalanine + 0.0030965 Protoheme + 0.18435 L-proline + Protein biosynthesis + 0.0030965 Putrescine + 0.0030965 Pyridoxal 5-phosphate + 0.0030965 Ubiquinone-8 + 0.0030965 Riboflavin + RNA transcription + 0.17946 L-serine + 0.0030965 Siroheme + 0.0030965 sulfate + 0.0030965 Spermidine + 0.0030965 5,6,7,8-Tetrahydrofolate + 0.0030965 Thiamine diphosphate + 0.21107 L-threonine + 0.047202 L-tryptophan + 0.12068 L-tyrosine + 0.025011 Undecaprenyl diphosphate + 0.090832 UTP + 0.35223 L-valine + 0.0030965 Zinc + 0.001806 glycerol teichoic acid (n=45), linked, unsubstituted + 0.001806 glycerol teichoic acid (n=45), linked, D-ala substituted + 0.001806 glycerol teichoic acid (n=45), linked, glucose substituted + 0.001885 minor teichoic acid (acetylgalactosamine glucose phosphate, n=30) → 0.025011 Peptidoglycan polymer (n-1 subunits) + 40 ADP + 0.0030965 apoprotein + Produced biomass + 0.0030965 Cobinamide + 0.0030965 5,6-Dimethylbenzimidazole + 40 H+ + 39.9969 phosphate + 0.4846 Diphosphate  (cytosol)

106. biomass258
   0.0030965 10-Formyltetrahydrofolate + 0.0030965 2-Demethylmenaquinone 8 + 0.0030965 5-Methyltetrahydrofolate + 0.0030965 acyl carrier protein + 0.025011 Peptidoglycan polymer (n subunits) + 0.0030965 Adenosylcobalamin + 0.42793 L-alanine + 0.0030965 S-Adenosyl-L-methionine + 0.2467 L-arginine + 0.20083 L-asparagine + 0.20083 L-aspartate + 40.1102 ATP + 0.0030965 calcium(2+) + 0.0030965 Chloride + 0.010648 cardiolipin (tetraoctadecanoyl, n-C18:0) + 0.010648 cardiolipin (14-methyl-hexadecanoyl, anteiso-C17) + 0.010648 cardiolipin (15-methyl-hexadecanoyl, iso-C17) + 0.0030965 CoA + 0.0030965 Co2+ + 0.025011 core oligosaccharide lipid A + 0.084104 CTP + 0.0030965 Cu2+ + 0.076146 L-cysteine + 0.019605 dATP + 0.01244 dCTP + 0.01244 dGTP + DNA replication + 0.02504 dTDP-L-rhamnose + 0.019605 dTTP + 0.0030965 FAD + 0.0030965 Fe2+ + 0.0030965 Fe3+ + 0.21909 L-glutamine + 0.21909 L-glutamate + 0.50987 Glycine + 0.0030965 Reduced glutathione + 0.13541 GTP + 35.5403 H2O + 0.079264 L-histidine + 0.2418 L-isoleucine + 0.0030965 potassium + 0.02504 KDO(2)-lipid IV(A) with laurate + 0.37539 L-leucine + 0.28544 L-lysine + 0.1278 L-methionine + 0.0030965 magnesium + 0.0030965 Mn2+ + 0.0030965 Menaquinone 8 + 0.0030965 NAD+ + 0.0030965 NADP+ + 0.010648 phosphatidylethanolamine (dioctadecanoyl, n-C18:0) + 0.010648 Phosphatidylethanolamine (14-methyl-hexadecanoyl, anteiso-C17) + 0.010648 Phosphatidylethanolamine (15-methyl-hexadecanoyl, iso-C17) + 0.010648 Phosphatidylglycerol (dioctadecanoyl, n-C18:0) + 0.010648 Phosphatidylglycerol (14-methyl-hexadecanoyl, anteiso-C17) + 0.010648 Phosphatidylglycerol (15-methyl-hexadecanoyl, iso-C17) + 0.15452 L-phenylalanine + 0.0030965 Protoheme + 0.18435 L-proline + Protein biosynthesis + 0.0030965 Putrescine + 0.0030965 Pyridoxal 5-phosphate + 0.0030965 Ubiquinone-8 + 0.0030965 Riboflavin + RNA transcription + 0.17946 L-serine + 0.0030965 Siroheme + 0.0030965 sulfate + 0.0030965 Spermidine + 0.0030965 5,6,7,8-Tetrahydrofolate + 0.0030965 Thiamine diphosphate + 0.21107 L-threonine + 0.047202 L-tryptophan + 0.12068 L-tyrosine + 0.025011 Undecaprenyl diphosphate + 0.090832 UTP + 0.35223 L-valine + 0.0030965 Zinc → 0.025011 Peptidoglycan polymer (n-1 subunits) + 40 ADP + 0.0030965 apoprotein + Produced biomass + 0.0030965 Cobinamide + 0.0030965 5,6-Dimethylbenzimidazole + 40 H+ + 39.9969 phosphate + 0.48461 Diphosphate  (cytosol)

107. biomass336
   0.0030965 10-Formyltetrahydrofolate + 0.0030965 2-Demethylmenaquinone 8 + 0.0030965 5-Methyltetrahydrofolate + 0.0030965 acyl carrier protein + 0.025011 Peptidoglycan polymer (n subunits) + 0.0030965 Adenosylcobalamin + 0.42793 L-alanine + 0.0030965 S-Adenosyl-L-methionine + 0.2467 L-arginine + 0.20083 L-asparagine + 0.20083 L-aspartate + 40.1102 ATP + 0.0030965 calcium(2+) + 0.0030965 Chloride + 0.010648 cardiolipin (tetraoctadecanoyl, n-C18:0) + 0.010648 cardiolipin (14-methyl-hexadecanoyl, anteiso-C17) + 0.010648 cardiolipin (15-methyl-hexadecanoyl, iso-C17) + 0.0030965 CoA + 0.0030965 Co2+ + 0.025011 core oligosaccharide lipid A + 0.084104 CTP + 0.0030965 Cu2+ + 0.076146 L-cysteine + 0.016376 dATP + 0.015666 dCTP + 0.015666 dGTP + DNA replication + 0.02504 dTDP-L-rhamnose + 0.016376 dTTP + 0.0030965 FAD + 0.0030965 Fe2+ + 0.0030965 Fe3+ + 0.21909 L-glutamine + 0.21909 L-glutamate + 0.50987 Glycine + 0.0030965 Reduced glutathione + 0.13541 GTP + 35.5403 H2O + 0.079264 L-histidine + 0.2418 L-isoleucine + 0.0030965 potassium + 0.02504 KDO(2)-lipid IV(A) with laurate + 0.37539 L-leucine + 0.28544 L-lysine + 0.1278 L-methionine + 0.0030965 magnesium + 0.0030965 Mn2+ + 0.0030965 Menaquinone 8 + 0.0030965 NAD+ + 0.0030965 NADP+ + 0.010648 phosphatidylethanolamine (dioctadecanoyl, n-C18:0) + 0.010648 Phosphatidylethanolamine (14-methyl-hexadecanoyl, anteiso-C17) + 0.010648 Phosphatidylethanolamine (15-methyl-hexadecanoyl, iso-C17) + 0.010648 Phosphatidylglycerol (dioctadecanoyl, n-C18:0) + 0.010648 Phosphatidylglycerol (14-methyl-hexadecanoyl, anteiso-C17) + 0.010648 Phosphatidylglycerol (15-methyl-hexadecanoyl, iso-C17) + 0.15452 L-phenylalanine + 0.0030965 Protoheme + 0.18435 L-proline + Protein biosynthesis + 0.0030965 Putrescine + 0.0030965 Pyridoxal 5-phosphate + 0.0030965 Ubiquinone-8 + 0.0030965 Riboflavin + RNA transcription + 0.17946 L-serine + 0.0030965 Siroheme + 0.0030965 sulfate + 0.0030965 Spermidine + 0.0030965 5,6,7,8-Tetrahydrofolate + 0.0030965 Thiamine diphosphate + 0.21107 L-threonine + 0.047202 L-tryptophan + 0.12068 L-tyrosine + 0.025011 Undecaprenyl diphosphate + 0.090832 UTP + 0.35223 L-valine + 0.0030965 Zinc → 0.025011 Peptidoglycan polymer (n-1 subunits) + 40 ADP + 0.0030965 apoprotein + Produced biomass + 0.0030965 Cobinamide + 0.0030965 5,6-Dimethylbenzimidazole + 40 H+ + 39.9969 phosphate + 0.4846 Diphosphate  (cytosol)

108. biomass324
   0.0030965 10-Formyltetrahydrofolate + 0.0030965 2-Demethylmenaquinone 8 + 0.0030965 5-Methyltetrahydrofolate + 0.0030965 acyl carrier protein + 0.025011 Peptidoglycan polymer (n subunits) + 0.0030965 Adenosylcobalamin + 0.42793 L-alanine + 0.0030965 S-Adenosyl-L-methionine + 0.2467 L-arginine + 0.20083 L-asparagine + 0.20083 L-aspartate + 40.1102 ATP + 0.0030965 calcium(2+) + 0.0030965 Chloride + 0.010648 cardiolipin (tetraoctadecanoyl, n-C18:0) + 0.010648 cardiolipin (14-methyl-hexadecanoyl, anteiso-C17) + 0.010648 cardiolipin (15-methyl-hexadecanoyl, iso-C17) + 0.0030965 CoA + 0.0030965 Co2+ + 0.025011 core oligosaccharide lipid A + 0.084104 CTP + 0.0030965 Cu2+ + 0.076146 L-cysteine + 0.016866 dATP + 0.015176 dCTP + 0.015176 dGTP + DNA replication + 0.02504 dTDP-L-rhamnose + 0.016866 dTTP + 0.0030965 FAD + 0.0030965 Fe2+ + 0.0030965 Fe3+ + 0.21909 L-glutamine + 0.21909 L-glutamate + 0.50987 Glycine + 0.0030965 Reduced glutathione + 0.13541 GTP + 35.5403 H2O + 0.079264 L-histidine + 0.2418 L-isoleucine + 0.0030965 potassium + 0.02504 KDO(2)-lipid IV(A) with laurate + 0.37539 L-leucine + 0.28544 L-lysine + 0.1278 L-methionine + 0.0030965 magnesium + 0.0030965 Mn2+ + 0.0030965 Menaquinone 8 + 0.0030965 NAD+ + 0.0030965 NADP+ + 0.010648 phosphatidylethanolamine (dioctadecanoyl, n-C18:0) + 0.010648 Phosphatidylethanolamine (14-methyl-hexadecanoyl, anteiso-C17) + 0.010648 Phosphatidylethanolamine (15-methyl-hexadecanoyl, iso-C17) + 0.010648 Phosphatidylglycerol (dioctadecanoyl, n-C18:0) + 0.010648 Phosphatidylglycerol (14-methyl-hexadecanoyl, anteiso-C17) + 0.010648 Phosphatidylglycerol (15-methyl-hexadecanoyl, iso-C17) + 0.15452 L-phenylalanine + 0.0030965 Protoheme + 0.18435 L-proline + Protein biosynthesis + 0.0030965 Putrescine + 0.0030965 Pyridoxal 5-phosphate + 0.0030965 Ubiquinone-8 + 0.0030965 Riboflavin + RNA transcription + 0.17946 L-serine + 0.0030965 Siroheme + 0.0030965 sulfate + 0.0030965 Spermidine + 0.0030965 5,6,7,8-Tetrahydrofolate + 0.0030965 Thiamine diphosphate + 0.21107 L-threonine + 0.047202 L-tryptophan + 0.12068 L-tyrosine + 0.025011 Undecaprenyl diphosphate + 0.090832 UTP + 0.35223 L-valine + 0.0030965 Zinc → 0.025011 Peptidoglycan polymer (n-1 subunits) + 40 ADP + 0.0030965 apoprotein + Produced biomass + 0.0030965 Cobinamide + 0.0030965 5,6-Dimethylbenzimidazole + 40 H+ + 39.9969 phosphate + 0.4846 Diphosphate  (cytosol)

109. Trimethylamine N-oxide reductase (menaquinol 8) (TMAOR1), EC 1.6.6.9
   H+ + Menaquinol 8 + Trimethylamine N-oxide → H2O + Menaquinone 8 + trimethylamine  (cytosol)
   Genes: (g.210980.CDS.132 or g.210980.CDS.2175 or g.210980.CDS.1715 or g.210980.CDS.987 or g.210980.CDS.1082 or g.210980.CDS.1313 or g.210980.CDS.2295 or g.210980.CDS.875 or g.210980.CDS.381 or g.210980.CDS.655 or g.210980.CDS.147 or g.210980.CDS.630 or g.210980.CDS.1892 or g.210980.CDS.981 or g.210980.CDS.646 or g.210980.CDS.2323) and (g.210980.CDS.636 or g.210980.CDS.1875 or g.210980.CDS.119 or g.210980.CDS.305 or g.210980.CDS.1533 or g.210980.CDS.2170 or g.210980.CDS.2206 or g.210980.CDS.2269 or g.210980.CDS.1346 or g.210980.CDS.214 or g.210980.CDS.617 or g.210980.CDS.2255 or g.210980.CDS.1450 or g.210980.CDS.2239 or g.210980.CDS.712) and (g.210980.CDS.1510 or g.210980.CDS.352 or g.210980.CDS.904 or g.210980.CDS.1798 or g.210980.CDS.1114 or g.210980.CDS.1413 or g.210980.CDS.920 or g.210980.CDS.180 or g.210980.CDS.967)

110. Nitrate reductase (Menaquinol-8), periplasmatic (NO3R2pp)
   2 H+ [cytosol] + Menaquinol 8 [cytosol] + Nitrate [cytosol] → H2O [cytosol] + 2 H+ [periplasm] + Menaquinone 8 [cytosol] + Nitrite [cytosol]

111. Trimethylamine N-oxide reductase menaquinol 8 (extracellular) irreversible, periplasmatic (TMAOR1epp)
   H+ [periplasm] + Menaquinol 8 [cytosol] + Trimethylamine N-oxide [periplasm] → H2O [periplasm] + Menaquinone 8 [cytosol] + trimethylamine [periplasm]

112. Trimethylamine N-oxide reductase demethylmenaquinol 8 (extracellular), periplasmatic (TMAOR2epp)
   2-Demethylmenaquinol 8 [cytosol] + H+ [periplasm] + Trimethylamine N-oxide [periplasm] ⇌ 2-Demethylmenaquinone 8 [cytosol] + H2O [periplasm] + trimethylamine [periplasm]

113. NADH dehydrogenase (demethylmenaquinone-8 & 0 protons) (NADH9), EC 1.6.5.3
   2-Demethylmenaquinone 8 + H+ + NADH → 2-Demethylmenaquinol 8 + NAD+  (cytosol)
   Genes: DJ41_RS14625 or DJ41_RS18090

114. Dimethyl sulfoxide reductase (Demethylmenaquinol 8) (DMSOR2), EC 1.8.5.3
   2-Demethylmenaquinol 8 + Dimethyl sulfoxide → 2-Demethylmenaquinone 8 + H2O + Dimethyl sulfide  (cytosol)
   Genes: (g.210980.CDS.132 or g.210980.CDS.2175 or g.210980.CDS.1715 or g.210980.CDS.987 or g.210980.CDS.1082 or g.210980.CDS.1313 or g.210980.CDS.2295 or g.210980.CDS.875 or g.210980.CDS.381 or g.210980.CDS.655 or g.210980.CDS.147 or g.210980.CDS.630 or g.210980.CDS.1892 or g.210980.CDS.981 or g.210980.CDS.646 or g.210980.CDS.2323) and (g.210980.CDS.636 or g.210980.CDS.1875 or g.210980.CDS.119 or g.210980.CDS.305 or g.210980.CDS.1533 or g.210980.CDS.2170 or g.210980.CDS.2206 or g.210980.CDS.2269 or g.210980.CDS.1346 or g.210980.CDS.214 or g.210980.CDS.617 or g.210980.CDS.2255 or g.210980.CDS.1450 or g.210980.CDS.2239 or g.210980.CDS.712) and (g.210980.CDS.1510 or g.210980.CDS.352 or g.210980.CDS.904 or g.210980.CDS.1798 or g.210980.CDS.1114 or g.210980.CDS.1413 or g.210980.CDS.920 or g.210980.CDS.180 or g.210980.CDS.967)

115. NADH dehydrogenase (demethylmenaquinone-8 & 2.8 protons), periplasmatic (NADH8pp)
   2-Demethylmenaquinone 8 [cytosol] + 3.8 H+ [cytosol] + NADH [cytosol] → 2-Demethylmenaquinol 8 [cytosol] + 2.8 H+ [periplasm] + NAD+ [cytosol]

116. Trimethylamine N-oxide reductase (demethylmenaquinol 8) (TMAOR2), EC 1.6.6.9
   2-Demethylmenaquinol 8 + H+ + Trimethylamine N-oxide → 2-Demethylmenaquinone 8 + H2O + trimethylamine  (cytosol)
   Genes: (g.210980.CDS.132 or g.210980.CDS.2175 or g.210980.CDS.1715 or g.210980.CDS.987 or g.210980.CDS.1082 or g.210980.CDS.1313 or g.210980.CDS.2295 or g.210980.CDS.875 or g.210980.CDS.381 or g.210980.CDS.655 or g.210980.CDS.147 or g.210980.CDS.630 or g.210980.CDS.1892 or g.210980.CDS.981 or g.210980.CDS.646 or g.210980.CDS.2323) and (g.210980.CDS.636 or g.210980.CDS.1875 or g.210980.CDS.119 or g.210980.CDS.305 or g.210980.CDS.1533 or g.210980.CDS.2170 or g.210980.CDS.2206 or g.210980.CDS.2269 or g.210980.CDS.1346 or g.210980.CDS.214 or g.210980.CDS.617 or g.210980.CDS.2255 or g.210980.CDS.1450 or g.210980.CDS.2239 or g.210980.CDS.712) and (g.210980.CDS.1510 or g.210980.CDS.352 or g.210980.CDS.904 or g.210980.CDS.1798 or g.210980.CDS.1114 or g.210980.CDS.1413 or g.210980.CDS.920 or g.210980.CDS.180 or g.210980.CDS.967)

117. Hydrogenase (Demethylmenaquinone-8: 2 protons) (HYD3), EC 1.12.99.6
   2-Demethylmenaquinone 8 + Hydrogen → 2-Demethylmenaquinol 8  (cytosol)
   Genes: 349741.23.peg.2534 and 349741.23.peg.2533

118. Dimethyl sulfoxide reductase (2-demethylmenaquinone), periplasmatic (DMSORdmqpp)
   2-Demethylmenaquinol 8 [cytosol] + Dimethyl sulfoxide [periplasm] → 2-Demethylmenaquinone 8 [cytosol] + H2O [periplasm] + Dimethyl sulfide [periplasm]

119. NADH dehydrogenase (demethylmenaquinone-8 & 2.8 protons) (NADH8), EC 1.6.5.3
   2-Demethylmenaquinone 8 [cytosol] + 3.8 H+ [cytosol] + NADH [cytosol] → 2-Demethylmenaquinol 8 [cytosol] + 2.8 H+ [extracellular space] + NAD+ [cytosol]
   Genes: g.29565.CDS.4424

120. Trimethylamine-N-oxide reductase (2-demethylmenaquinone), periplasmatic (TMAORdmqpp)
   2-Demethylmenaquinol 8 [cytosol] + H+ [periplasm] + Trimethylamine N-oxide [periplasm] → 2-Demethylmenaquinone 8 [cytosol] + H2O [periplasm] + trimethylamine [periplasm]

121. Tetrathionate reductase (2-demethylmenaquinone), periplasmatic (TTHrdmqpp)
   2-Demethylmenaquinol 8 [cytosol] + Tetrathionate [periplasm] → 2-Demethylmenaquinone 8 [cytosol] + 2 H+ [cytosol] + 2 thiosulfate(2-) [periplasm]

122. Dimethyl sulfoxide reductase (2-demethylmenaquinone) (DMSORdmq)
   2-Demethylmenaquinol 8 [cytosol] + Dimethyl sulfoxide [extracellular space] → 2-Demethylmenaquinone 8 [cytosol] + H2O [extracellular space] + Dimethyl sulfide [extracellular space]
   Genes: 1121308.3.2738_13.peg or 1121308.3.2739_16.peg

123. Trimethylamine-N-oxide reductase (2-demethylmenaquinone) (TMAORdmq)
   2-Demethylmenaquinol 8 [cytosol] + H+ [extracellular space] + Trimethylamine N-oxide [extracellular space] → 2-Demethylmenaquinone 8 [cytosol] + H2O [extracellular space] + trimethylamine [extracellular space]

124. Tetrathionate reductase (2-demethylmenaquinone) (TTHrdmq), EC 1.7.2.3
   2-Demethylmenaquinol 8 [cytosol] + Tetrathionate [extracellular space] → 2-Demethylmenaquinone 8 [cytosol] + 2 H+ [cytosol] + 2 thiosulfate(2-) [extracellular space]

125. Polysulfide reductase (2-demethylmenaquinone) (PSFrdmq)
   2-Demethylmenaquinol 8 [cytosol] + Polysulfide [extracellular space] → 2-Demethylmenaquinone 8 [cytosol] + 2 Hydrogen sulfide [extracellular space]
   Genes: 649764.3.peg.1753 and 649764.3.peg.1754 and 649764.3.peg.1755 and 649764.3.peg.1751

126. Dimethyl sulfoxide reductase (Menaquinol), periplasmatic (DMSORmqpp)
   Menaquinol 8 [cytosol] + Dimethyl sulfoxide [periplasm] → H2O [periplasm] + Menaquinone 8 [cytosol] + Dimethyl sulfide [periplasm]

127. Respiratory nitrate reductase, periplasmic (Menaquinol), periplasmatic (NO3rPmqpp)
   Menaquinol 8 [cytosol] + Nitrate [periplasm] → H2O [periplasm] + Menaquinone 8 [cytosol] + Nitrite [periplasm]

128. Ammonia-forming cytochrome c nitrite reductase, periplasmic (Ubiquinol), periplasmatic (NO2rPuqpp)
   2 H+ [periplasm] + 3 Ubiquinol-8 [cytosol] + Nitrite [periplasm] → 2 H2O [periplasm] + Ammonium [periplasm] + 3 Ubiquinone-8 [cytosol]

129. NO-forming nitrite reductase, copper containing (Menaquinol), periplasmatic (NO2rDmqpp)
   2 H+ [periplasm] + Menaquinol 8 [cytosol] + 2 Nitrite [periplasm] → 2 H2O [periplasm] + Menaquinone 8 [cytosol] + 2 Nitric oxide [periplasm]

130. NO-forming nitrite reductase, copper containing (Ubiquinol), periplasmatic (NO2rDuqpp)
   2 H+ [periplasm] + Ubiquinol-8 [cytosol] + 2 Nitrite [periplasm] → 2 H2O [periplasm] + Ubiquinone-8 [cytosol] + 2 Nitric oxide [periplasm]

131. Trimethylamine-N-oxide reductase (Menaquinol), periplasmatic (TMAORmqpp)
   H+ [periplasm] + Menaquinol 8 [cytosol] + Trimethylamine N-oxide [periplasm] → H2O [periplasm] + Menaquinone 8 [cytosol] + trimethylamine [periplasm]

132. Tetrathionate reductase (Menaquinol), periplasmatic (TTHrmqpp)
   Menaquinol 8 [cytosol] + Tetrathionate [periplasm] → 2 H+ [cytosol] + Menaquinone 8 [cytosol] + 2 thiosulfate(2-) [periplasm]

133. Dimethyl sulfoxide reductase (Menaquinol) (DMSORmq)
   Menaquinol 8 [cytosol] + Dimethyl sulfoxide [extracellular space] → H2O [extracellular space] + Menaquinone 8 [cytosol] + Dimethyl sulfide [extracellular space]
   Genes: 1121308.3.2738_13.peg or 1121308.3.2739_16.peg

134. Cytochrome oxidase, proton pump (Menaquinol) (CYOmq), EC 1.10.3.12
   4 H+ [cytosol] + Menaquinol 8 [cytosol] + 0.5 O2 [cytosol] → H2O [cytosol] + 4 H+ [extracellular space] + Menaquinone 8 [cytosol]
   Genes: 1091045.3.2233_7.peg or 1091045.3.2244_8.peg or 1091045.3.2245_6.peg or 1091045.3.2246_5.peg

135. Ammonia-forming cytochrome c nitrite reductase, periplasmic (Menaquinol) (NO2rPmq), EC 1.7.2.2
   2 H+ [extracellular space] + 3 Menaquinol 8 [cytosol] + Nitrite [extracellular space] → 2 H2O [extracellular space] + 3 Menaquinone 8 [cytosol] + Ammonium [extracellular space]
   Genes: 479437.5.2649_62.peg

136. Respiratory nitrate reductase, periplasmic (Menaquinol) (NO3rPmq), EC 1.9.6.1
   Menaquinol 8 [cytosol] + Nitrate [extracellular space] → H2O [extracellular space] + Menaquinone 8 [cytosol] + Nitrite [extracellular space]
   Genes: 479437.5.1794_25.peg or 479437.5.1798_23.peg

137. Ammonia-forming cytochrome c nitrite reductase, periplasmic (Ubiquinol) (NO2rPuq), EC 1.7.2.2
   2 H+ [extracellular space] + 3 Ubiquinol-8 [cytosol] + Nitrite [extracellular space] → 2 H2O [extracellular space] + Ammonium [extracellular space] + 3 Ubiquinone-8 [cytosol]
   Genes: 479437.5.2649_62.peg

138. Tetrathionate reductase (Menaquinol) (TTHrmq)
   Menaquinol 8 [cytosol] + Tetrathionate [extracellular space] → 2 H+ [cytosol] + Menaquinone 8 [cytosol] + 2 thiosulfate(2-) [extracellular space]

139. Polysulfide reductase (Menaquinol) (PSFrmq), EC 1.8.5.-
   Menaquinol 8 [cytosol] + Polysulfide [extracellular space] → 2 Hydrogen sulfide [extracellular space] + Menaquinone 8 [cytosol]
   Genes: 649764.3.peg.1753 and 649764.3.peg.1754 and 649764.3.peg.1755 and 649764.3.peg.1751

140. ATP synthase (four protons for one ATP) (ATPS4r), EC 3.6.3.14
   ADP [cytosol] + 4 H+ [extracellular space] + phosphate [cytosol] ⇌ ATP [cytosol] + H2O [cytosol] + 3 H+ [cytosol]
   Genes: (BQ2674_RS02185 and BQ2674_RS02165 and BQ2674_RS02175 and BQ2674_RS02180 and BQ2674_RS02170) or BQ2674_RS02160 or BQ2674_RS02150 or BQ2674_RS02155

141. polyphosphate kinase (PPK2)
   ATP + Diphosphate → ADP + triphosphate(5-)  (cytosol)
   Genes: BQ2674_RS03060

142. polyphosphate kinase (PPKr)
   ATP + phosphate ⇌ ADP + Diphosphate  (cytosol)
   Genes: BQ2674_RS03060

143. Extracellular electron shuttle, cysteine to oxygen, F. prausnitzii specific (ESHCYS_FPe)
   4 L-cysteine + O2 → 2 H2O + 2 L-cystine  (extracellular space)

144. Extracellular electron shuttle, riboflavin to cysteine, F. prausnitzii specific (ESHCYS2_FPe)
   2 L-cysteine + Riboflavin ⇌ L-cystine + Reduced riboflavin  (extracellular space)

145. Extracellular electron shuttle, riboflavin to glutathione, F. prausnitzii specific (ESHGLU2_FPe)
   Riboflavin + 2 Reduced glutathione ⇌ Oxidized glutathione + Reduced riboflavin  (extracellular space)

146. Aerobic reductase, extracellular (Riboflavin) (CYFO)
   O2 + 2 Reduced riboflavin → 2 H2O + 2 Riboflavin  (extracellular space)
   Genes: 411461.4.peg.2847 and 411461.4.peg.2848

147. flavin reductase (NAD), extracellular (FLVRxe)
   H+ [cytosol] + NADH [cytosol] + Riboflavin [extracellular space] → NAD+ [cytosol] + Reduced riboflavin [extracellular space]

148. Extracellular electron shuttle, glutathione to oxygen, F. prausnitzii specific (ESHGLU_FPe)
   O2 + 4 Reduced glutathione → 2 H2O + 2 Oxidized glutathione  (extracellular space)

149. Respiratory nitrate reductase, periplasmic (Ubiquinol) (NO3rPuq), EC 1.9.6.1
   Nitrate [extracellular space] + Ubiquinol-8 [cytosol] → H2O [extracellular space] + Ubiquinone-8 [cytosol] + Nitrite [extracellular space]
   Genes: 479437.5.1794_25.peg or 479437.5.1798_23.peg

150. ATP synthase (four protons for one ATP), periplasmatic (ATPS4rpp), EC 3.6.3.14
   ADP [cytosol] + 4 H+ [periplasm] + phosphate [cytosol] ⇌ ATP [cytosol] + H2O [cytosol] + 3 H+ [cytosol]

151. Pyrroloquinoline-quinone dehydrogenase (PQQDH)
   methanol + Pyrroloquinoline-quinone → formaldehyde + Reduced pyrroloquinoline-quinone  (cytosol)
   Genes: g.1428.peg.4213 or g.1428.peg.1043 or g.1428.peg.3931

152. phosphoenolpyruvate mutase (PEPM)
   Phosphoenolpyruvate ⇌ 3-Phosphonopyruvate  (cytosol)
   Genes: BN6628_RS18760

153. hydrogen:ferredoxin oxidoreductase (HYD4), EC 1.12.7.2
   Reduced ferredoxin → Oxidized ferredoxin + Hydrogen  (cytosol)

154. ferredoxin oxidoreductase (FRDOr), EC 1.18.1.2
   Reduced ferredoxin + NADP+ ⇌ Oxidized ferredoxin + H+ + NADPH  (cytosol)
   Genes: DJ41_RS15800 or DJ41_RS06435

155. D-glyceraldehyde-3-phosphate:ferredoxin oxidoreductase, irreversible (G3PFDXORi)
   Oxidized ferredoxin + Glyceraldehyde 3-phosphate + H2O → 3-Phospho-D-glycerate + Reduced ferredoxin + H+  (cytosol)
   Genes: WP_012457717.1

156. frdo (FRDO), EC 1.18.1.2
   Reduced ferredoxin + NADP+ → Oxidized ferredoxin + H+ + NADPH  (cytosol)
   Genes: g.23271.CDS.3097

157. hydrogenase (ubiquinone-8: 2 protons), periplasmatic (HYD1pp)
   Hydrogen [cytosol] + 2 H+ [cytosol] + Ubiquinone-8 [cytosol] → 2 H+ [periplasm] + Ubiquinol-8 [cytosol]

158. hydrogenase (ubiquinone-8: 2 protons) (HYD1), EC 1.12.99.6
   Hydrogen [cytosol] + 2 H+ [cytosol] + Ubiquinone-8 [cytosol] → 2 H+ [extracellular space] + Ubiquinol-8 [cytosol]
   Genes: g.210980.CDS.1822 and unknown gene and g.210980.CDS.567 and g.210980.CDS.125 and g.210980.CDS.125 and unknown gene and g.210980.CDS.271 and g.210980.CDS.125 and unknown gene and g.210980.CDS.68